KBase model GCF_000695095.2: Reactions with no subsystem (part 1 of 2)
Organism: Gemmatimonas phototrophica
208 reactions and 207 genes.

- 24 UDP-glucose + Palmitoyllipoteichoic acid (n=24), linked, unsubstituted <=> 24 UDP + Palmitoyllipoteichoic acid (n=24), linked, glucose substituted in the cytosol. palmitoyl-lipoteichoic acid synthesis (n=24), linked, glucose substituted (EC 2.4.1.52), encoded by GEMMAAP_RS14140.
- ATP + CoA + fa6 => PPi + AMP + fa6coa in the cytosol. FACOAL160(ISO) (EC 6.2.1.3), encoded by GEMMAAP_RS06170 and GEMMAAP_RS04830 and GEMMAAP_RS04145 and GEMMAAP_RS11200 and GEMMAAP_RS19265.
- fa6coa + 1-isohexadecanoyl-sn-glycerol 3-phosphate => CoA + H+ + 1,2-diisohexadecanoyl-sn-glycerol 3-phosphate in the cytosol. isohexadecanoyl-1-acylglycerol-3-phosphate O-acyltransferase (EC 2.3.1.51), encoded by GEMMAAP_RS02640 and GEMMAAP_RS18395 and GEMMAAP_RS07450.
- CTP + 1,2-diisohexadecanoyl-sn-glycerol 3-phosphate <=> PPi + H+ + CDP-1,2-diisohexadecanoylglycerol in the cytosol. isohexadecanoyl-phosphatidate cytidylyltransferase (EC 2.7.7.41), encoded by GEMMAAP_RS09650.
- L-Serine + CDP-1,2-diisohexadecanoylglycerol => CMP + 2 H+ + Diisohexadecanoylphosphatidylserine in the cytosol. isohexadecanoyl-CDPdiacylglycerol-serine O-phosphatidyltransferase (EC 2.7.8.8), encoded by GEMMAAP_RS09485.
- 2 H+ + Diisohexadecanoylphosphatidylserine <=> CO2 + Diisohexadecanoylphosphatidylethanolamine in the cytosol. isohexadecanoyl-phosphatidylserine decarboxylase (EC 4.1.1.65), encoded by GEMMAAP_RS16345.
- Glycerol-3-phosphate + CDP-1,2-diisohexadecanoylglycerol <=> CMP + Diisohexadecanoylphosphatidylglycerophosphate in the cytosol. isohexadecanoyl-CDPdiacylglycerol:sn-glycerol-3-phosphate 3-phosphatidyltransferase (EC 2.7.8.5), encoded by GEMMAAP_RS06370 and GEMMAAP_RS10500 and GEMMAAP_RS13495.
- Glycerol-3-phosphate + fa6coa => CoA + 1-isohexadecanoyl-sn-glycerol 3-phosphate in the cytosol. isohexadecanoyl-glycerol-3-phosphate O-acyltransferase (EC 2.3.1.15), encoded by GEMMAAP_RS08830 and GEMMAAP_RS09010.
- CoA + 2 H+ + 14-methyl-pentadecanoyl-ACP <=> fa6coa + ACP in the cytosol. 14-methyl-pentadecanoyl-ACP:[acyl-carrier-protein] transferase (EC 2.3.1.0), encoded by GEMMAAP_RS09000.
- CoA + Myristoyl-ACP <=> Myristoyl-CoA + ACP in the cytosol. [Acyl-carrier-protein] acetyltransferase, encoded by GEMMAAP_RS09000.
- Glycerol-3-phosphate + Myristoyl-CoA => CoA + 1-tetradecanoyl-sn-glycerol 3-phosphate in the cytosol. myristoyl-glycerol-3-phosphate O-acyltransferase (EC 2.3.1.15), encoded by GEMMAAP_RS08830 and GEMMAAP_RS09010.
- H+ + Myristoyl-CoA + 1-tetradecanoyl-sn-glycerol 3-phosphate => CoA + 1,2-ditetradecanoyl-sn-glycerol 3-phosphate in the cytosol. myristoyl-1-acylglycerol-3-phosphate O-acyltransferase (EC 2.3.1.51), encoded by GEMMAAP_RS02640 and GEMMAAP_RS18395 and GEMMAAP_RS07450.
- CoA + H+ + Octodecanoyl-ACP <=> strcoa + ACP in the cytosol. stearyl-ACP:[acyl-carrier-protein] transferase (EC 2.3.1.3), encoded by GEMMAAP_RS09000.
- H+ + strcoa + 1-octadecanoyl-sn-glycerol 3-phosphate => CoA + 1,2-dioctadecanoyl-sn-glycerol 3-phosphate in the cytosol. stearoyl-1-acylglycerol-3-phosphate O-acyltransferase (EC 2.3.1.51), encoded by GEMMAAP_RS02640 and GEMMAAP_RS18395 and GEMMAAP_RS07450.
- CoA + 2 H+ + 13-methyl-tetra-decanoyl-ACP <=> fa3coa + ACP in the cytosol. 13-methyl-tetra-decanoyl-ACP:[acyl-carrier-protein] transferase (EC 2.3.1.0), encoded by GEMMAAP_RS09000.
- Glycerol-3-phosphate + fa3coa => CoA + 1-isopentadecanoyl-sn-glycerol 3-phosphate in the cytosol. isopentadecanoyl-glycerol-3-phosphate O-acyltransferase (EC 2.3.1.15), encoded by GEMMAAP_RS08830 and GEMMAAP_RS09010.
- fa3coa + 1-isopentadecanoyl-sn-glycerol 3-phosphate => CoA + H+ + 1,2-diisopentadecanoyl-sn-glycerol 3-phosphate in the cytosol. isopentadecanoyl-1-acylglycerol-3-phosphate O-acyltransferase (EC 2.3.1.51), encoded by GEMMAAP_RS02640 and GEMMAAP_RS18395 and GEMMAAP_RS07450.
- CTP + 1,2-diisopentadecanoyl-sn-glycerol 3-phosphate <=> PPi + H+ + CDP-1,2-diisopentadecanoylglycerol in the cytosol. isopentadecanoyl-phosphatidate cytidylyltransferase (EC 2.7.7.41), encoded by GEMMAAP_RS09650.
- Glycerol-3-phosphate + CDP-1,2-diisopentadecanoylglycerol <=> CMP + Diisopentadecanoylphosphatidylglycerophosphate in the cytosol. isopentadecanoyl-CDPdiacylglycerol:sn-glycerol-3-phosphate 3-phosphatidyltransferase (EC 2.7.8.5), encoded by GEMMAAP_RS06370 and GEMMAAP_RS10500 and GEMMAAP_RS13495.
- L-Serine + CDP-1,2-diisopentadecanoylglycerol => CMP + 2 H+ + Diisopentadecanoylphosphatidylserine in the cytosol. isopentadecanoyl-CDPdiacylglycerol-serine O-phosphatidyltransferase (EC 2.7.8.8), encoded by GEMMAAP_RS09485.
- 2 H+ + Diisopentadecanoylphosphatidylserine <=> CO2 + Diisopentadecanoylphosphatidylethanolamine in the cytosol. isopentadecanoyl-phosphatidylserine decarboxylase (EC 4.1.1.65), encoded by GEMMAAP_RS16345.
- 2-Methylbutyryl-CoA + ACP <=> CoA + H+ + 2-methylbutyryl-ACP in the cytosol. 2-methylbutanoyl-CoA:[acyl-carrier-protein] transferase (EC 2.3.1.0), encoded by GEMMAAP_RS09000.
- Malonyl-acyl-carrierprotein- + 2-methylbutyryl-ACP => CO2 + ACP + 4-methyl-3-oxo-hexanoyl-ACP in the cytosol. 4-methyl-3-oxo-hexanoyl-ACP:malonyl-[acyl-carrier-protein] C-acyltransferase (decarboxylating) (EC 2.3.1.0), encoded by GEMMAAP_RS13425 and GEMMAAP_RS09005 and GEMMAAP_RS16380 and GEMMAAP_RS08985 and GEMMAAP_RS11220.
- Isobutyryl-CoA + ACP <=> CoA + H+ + isobutyryl-ACP in the cytosol. 2-methylpropionyl-CoA:[acyl-carrier-protein] transferase (EC 2.3.1.0), encoded by GEMMAAP_RS09000.
- Malonyl-acyl-carrierprotein- + isobutyryl-ACP => CO2 + ACP + 4-methyl-3-oxo-pentanoyl-ACP in the cytosol. 2-methylpropionyl-ACP:malonyl-[acyl-carrier-protein] C-acyltransferase (decarboxylating) (EC 2.3.1.0), encoded by GEMMAAP_RS13425 and GEMMAAP_RS09005 and GEMMAAP_RS16380 and GEMMAAP_RS08985 and GEMMAAP_RS11220.
- CoA + 2 H+ + 14-methyl-hexa-decanoyl-ACP <=> fa12coa + ACP in the cytosol. 14-methyl-hexa-decanoyl-ACP:[acyl-carrier-protein] transferase (EC 2.3.1.0), encoded by GEMMAAP_RS09000.
- fa12coa + 1-anteisoheptadecanoyl-sn-glycerol 3-phosphate => CoA + H+ + 1,2-dianteisoheptadecanoyl-sn-glycerol 3-phosphate in the cytosol. anteisoheptadecanoyl-1-acylglycerol-3-phosphate O-acyltransferase (EC 2.3.1.51), encoded by GEMMAAP_RS02640 and GEMMAAP_RS18395 and GEMMAAP_RS07450.
- CTP + 1,2-dianteisoheptadecanoyl-sn-glycerol 3-phosphate <=> PPi + H+ + CDP-1,2-dianteisoheptadecanoylglycerol in the cytosol. anteisoheptadecanoyl-phosphatidate cytidylyltransferase (EC 2.7.7.41), encoded by GEMMAAP_RS09650.
- L-Serine + CDP-1,2-dianteisoheptadecanoylglycerol => CMP + 2 H+ + Dianteisoheptadecanoylphosphatidylserine in the cytosol. anteisoheptadecanoyl-CDPdiacylglycerol-serine O-phosphatidyltransferase (EC 2.7.8.8), encoded by GEMMAAP_RS09485.
- 2 H+ + Dianteisoheptadecanoylphosphatidylserine <=> CO2 + Dianteisoheptadecanoylphosphatidylethanolamine in the cytosol. anteisoheptadecanoyl-phosphatidylserine decarboxylase (EC 4.1.1.65), encoded by GEMMAAP_RS16345.
- 35.5403 H2O + 40.1102 ATP + 0.00309647 NAD + 0.00309647 NADP + 0.00309647 CoA + 0.00309647 FAD + 0.00309647 Pyridoxal phosphate + 0.00309647 S-Adenosyl-L-methionine + 0.219088 L-Glutamate + 0.00309647 Heme + 0.00309647 Mn2+ + 0.50987 Glycine + 0.00309647 Zn2+ + 0.427934 L-Alanine + 0.135407 GTP + 0.285438 L-Lysine + 0.200831 L-Aspartate + 0.00309647 GSH + 0.00309647 Sulfate + 0.246697 L-Arginine + 0.0841036 CTP + 0.219088 L-Glutamine + 0.179456 L-Serine + 0.00309647 TPP + 0.00309647 Cu2+ + 0.127801 L-Methionine + 0.0908319 UTP + 0.00309647 Ca2+ + 0.0472019 L-Tryptophan + 0.154519 L-Phenylalanine + 0.120677 L-Tyrosine + 0.0761465 L-Cysteine + 0.00309647 Tetrahydrofolate + 0.00309647 Cl- + 0.375389 L-Leucine + 0.011405 dATP + 0.00309647 Putrescine + 0.0792636 L-Histidine + 0.184355 L-Proline + 0.200831 L-Asparagine + 0.00309647 Co2+ + 0.352233 L-Valine + 0.211073 L-Threonine + 0.00309647 Calomide + 0.00309647 10-Formyltetrahydrofolate + 0.00309647 K+ + 0.00309647 Riboflavin + 0.0206316 dGTP + 0.00309647 Mg + 0.00309647 Spermidine + 0.241799 L-Isoleucine + 0.00309647 5-Methyltetrahydrofolate + 0.0206316 dCTP + 0.011405 TTP + 0.00309647 Siroheme + 0.0250106 Bactoprenyl diphosphate + 0.00309647 Fe2+ + 0.00309647 fe3 + 0.00309647 ACP + 0.00309647 2-Demethylmenaquinone 8 + 0.0250106 core oligosaccharide lipid A + 0.00309647 Menaquinone 8 + 0.010648 phosphatidylethanolamine dioctadecanoyl + 0.010648 Phosphatidylglycerol dioctadecanoyl + 0.00309647 Ubiquinone-8 + 0.0250106 Peptidoglycan polymer (n subunits) + 0.010648 Diisoheptadecanoylphosphatidylethanolamine + 0.010648 Dianteisoheptadecanoylphosphatidylethanolamine + 0.010648 Diisoheptadecanoylphosphatidylglycerol + 0.010648 Dianteisoheptadecanoylphosphatidylglycerol + 0.010648 Stearoylcardiolipin (B. subtilis) + 0.010648 Isoheptadecanoylcardiolipin (B. subtilis) + 0.010648 Anteisoheptadecanoylcardiolipin (B. subtilis) + Protein biosynthesis + DNA replication + RNA transcription => 40 ADP + 39.9969 Phosphate + 0.484591 PPi + 40 H+ + 0.00309647 Dimethylbenzimidazole + 0.00309647 Cobinamide + Biomass + 0.00309647 apo-ACP + 0.0250106 Peptidoglycan polymer (n-1 subunits) in the cytosol. GramNegativeBiomass auto biomass, no gene assigned.
- Undecaprenyl-diphospho-N-acetylmuramoyl--N-acetylglucosamine-L-ala-D-glu-meso-2-6-diaminopimeloyl-D-ala-D-ala + Peptidoglycan polymer (n-1 subunits) <=> Bactoprenyl diphosphate + Peptidoglycan polymer (n subunits) in the cytosol. Peptidoglycan subunit synthesis, encoded by GEMMAAP_RS14520 and GEMMAAP_RS03040 and GEMMAAP_RS14710 and GEMMAAP_RS04100.
- Glycerol-3-phosphate + CDP-1,2-dianteisoheptadecanoylglycerol <=> CMP + Dianteisoheptadecanoylphosphatidylglycerophosphate in the cytosol. anteisoheptadecanoyl-CDPdiacylglycerol:sn-glycerol-3-phosphate 3-phosphatidyltransferase (EC 2.7.8.5), encoded by GEMMAAP_RS06370 and GEMMAAP_RS10500 and GEMMAAP_RS13495.
- H2O + Dianteisoheptadecanoylphosphatidylglycerophosphate => Phosphate + H+ + Dianteisoheptadecanoylphosphatidylglycerol in the cytosol. anteisoheptadecanoyl-Phosphatidylglycerophosphate phosphohydrolase (EC 3.1.3.27), no gene assigned.
- 2 Dianteisoheptadecanoylphosphatidylglycerol <=> Glycerol + Anteisoheptadecanoylcardiolipin (B. subtilis) in the cytosol. anteisoheptadecanoyl-cardiolipin synthase, encoded by GEMMAAP_RS19240 and GEMMAAP_RS17870.
- 2 Phosphatidylglycerol dioctadecanoyl <=> Glycerol + Stearoylcardiolipin (B. subtilis) in the cytosol. stearoyl-cardiolipin synthase, encoded by GEMMAAP_RS19240 and GEMMAAP_RS17870.
- 2 Diisoheptadecanoylphosphatidylglycerol <=> Glycerol + Isoheptadecanoylcardiolipin (B. subtilis) in the cytosol. isoheptadecanoyl-cardiolipin synthase, encoded by GEMMAAP_RS19240 and GEMMAAP_RS17870.
- 2 Phosphatidylglycerol ditetradecanoyl <=> Glycerol + Myristoylcardiolipin (B. subtilis) in the cytosol. myristoyl-cardiolipin synthase, encoded by GEMMAAP_RS19240 and GEMMAAP_RS17870.
- 2 Diisohexadecanoylphosphatidylglycerol <=> Glycerol + Isohexadecanoylcardiolipin (B. subtilis) in the cytosol. isohexadecanoyl-cardiolipin synthase, encoded by GEMMAAP_RS19240 and GEMMAAP_RS17870.
- 2 Diisopentadecanoylphosphatidylglycerol <=> Glycerol + Isopentadecanoylcardiolipin (B. subtilis) in the cytosol. isopentadecanoyl-cardiolipin synthase, encoded by GEMMAAP_RS19240 and GEMMAAP_RS17870.
- 2 Phosphatidylglycerol dihexadecanoyl <=> Glycerol + Palmitoylcardiolipin (B. subtilis) in the cytosol. palmitoyl-cardiolipin synthase, encoded by GEMMAAP_RS19240 and GEMMAAP_RS17870.
- 2 Diisotetradecanoylphosphatidylglycerol <=> Glycerol + Isotetradecanoylcardiolipin (B. subtilis) in the cytosol. isotetradecanoyl-cardiolipin synthase, encoded by GEMMAAP_RS19240 and GEMMAAP_RS17870.
- 2 Dianteisopentadecanoylphosphatidylglycerol <=> Glycerol + Anteisopentadecanoylcardiolipin (B. subtilis) in the cytosol. anteisopentadecanoyl-cardiolipin synthase, encoded by GEMMAAP_RS19240 and GEMMAAP_RS17870.
- Glycerol-3-phosphate + fa12coa => CoA + 1-anteisoheptadecanoyl-sn-glycerol 3-phosphate in the cytosol. anteisoheptadecanoyl-glycerol-3-phosphate O-acyltransferase (EC 2.3.1.15), encoded by GEMMAAP_RS08830 and GEMMAAP_RS09010.
- CoA + 2 H+ + 12-methyl-tetra-decanoyl-ACP <=> fa4coa + ACP in the cytosol. 12-methyl-tetra-decanoyl-ACP:[acyl-carrier-protein] transferase (EC 2.3.1.0), encoded by GEMMAAP_RS09000.
- Glycerol-3-phosphate + fa4coa => CoA + 1-anteisopentadecanoyl-sn-glycerol 3-phosphate in the cytosol. anteisopentadecanoyl-glycerol-3-phosphate O-acyltransferase (EC 2.3.1.15), encoded by GEMMAAP_RS08830 and GEMMAAP_RS09010.
- fa4coa + 1-anteisopentadecanoyl-sn-glycerol 3-phosphate => CoA + H+ + 1,2-dianteisopentadecanoyl-sn-glycerol 3-phosphate in the cytosol. anteisopentadecanoyl-1-acylglycerol-3-phosphate O-acyltransferase (EC 2.3.1.51), encoded by GEMMAAP_RS02640 and GEMMAAP_RS18395 and GEMMAAP_RS07450.
- CTP + 1,2-dianteisopentadecanoyl-sn-glycerol 3-phosphate <=> PPi + H+ + CDP-1,2-dianteisopentadecanoylglycerol in the cytosol. anteisopentadecanoyl-phosphatidate cytidylyltransferase (EC 2.7.7.41), encoded by GEMMAAP_RS09650.
- L-Serine + CDP-1,2-dianteisopentadecanoylglycerol => CMP + 2 H+ + Dianteisopentadecanoylphosphatidylserine in the cytosol. anteisopentadecanoyl-CDPdiacylglycerol-serine O-phosphatidyltransferase (EC 2.7.8.8), encoded by GEMMAAP_RS09485.
- 2 H+ + Dianteisopentadecanoylphosphatidylserine <=> CO2 + Dianteisopentadecanoylphosphatidylethanolamine in the cytosol. anteisopentadecanoyl-phosphatidylserine decarboxylase (EC 4.1.1.65), encoded by GEMMAAP_RS16345.
- Glycerol-3-phosphate + CDP-1,2-dianteisopentadecanoylglycerol <=> CMP + Dianteisopentadecanoylphosphatidylglycerophosphate in the cytosol. anteisopentadecanoyl-CDPdiacylglycerol:sn-glycerol-3-phosphate 3-phosphatidyltransferase (EC 2.7.8.5), encoded by GEMMAAP_RS06370 and GEMMAAP_RS13495 and GEMMAAP_RS10500.
- CoA + 2 H+ + 12-methyl-tridecanoyl-ACP <=> fa1coa + ACP in the cytosol. 12-methyl-tridecanoyl-ACP:[acyl-carrier-protein] transferase (EC 2.3.1.0), encoded by GEMMAAP_RS09000.
- fa1coa + 1-isotetradecanoyl-sn-glycerol 3-phosphate => CoA + H+ + 1,2-diisotetradecanoyl-sn-glycerol 3-phosphate in the cytosol. isotetradecanoyl-1-acylglycerol-3-phosphate O-acyltransferase (EC 2.3.1.51), encoded by GEMMAAP_RS02640 and GEMMAAP_RS18395 and GEMMAAP_RS07450.
- CTP + 1,2-diisotetradecanoyl-sn-glycerol 3-phosphate <=> PPi + H+ + CDP-1,2-diisotetradecanoylglycerol in the cytosol. isotetradecanoyl-phosphatidate cytidylyltransferase (EC 2.7.7.41), encoded by GEMMAAP_RS09650.
- L-Serine + CDP-1,2-diisotetradecanoylglycerol => CMP + 2 H+ + Diisotetradecanoylphosphatidylserine in the cytosol. isotetradecanoyl-CDPdiacylglycerol-serine O-phosphatidyltransferase (EC 2.7.8.8), encoded by GEMMAAP_RS09485.
- 2 H+ + Diisotetradecanoylphosphatidylserine <=> CO2 + Diisotetradecanoylphosphatidylethanolamine in the cytosol. isotetradecanoyl-phosphatidylserine decarboxylase (EC 4.1.1.65), encoded by GEMMAAP_RS16345.
- Glycerol-3-phosphate + CDP-1,2-diisotetradecanoylglycerol <=> CMP + Diisotetradecanoylphosphatidylglycerophosphate in the cytosol. isotetradecanoyl-CDPdiacylglycerol:sn-glycerol-3-phosphate 3-phosphatidyltransferase (EC 2.7.8.5), encoded by GEMMAAP_RS06370 and GEMMAAP_RS13495 and GEMMAAP_RS10500.
- Glycerol-3-phosphate + fa1coa => CoA + 1-isotetradecanoyl-sn-glycerol 3-phosphate in the cytosol. isotetradecanoyl-glycerol-3-phosphate O-acyltransferase (EC 2.3.1.15), encoded by GEMMAAP_RS08830 and GEMMAAP_RS09010.
- CoA + 2 H+ + 15-methyl-hexa-decanoyl-ACP <=> fa11coa + ACP in the cytosol. 15-methyl-hexa-decanoyl-ACP:[acyl-carrier-protein] transferase (EC 2.3.1.0), encoded by GEMMAAP_RS09000.
- Glycerol-3-phosphate + fa11coa => CoA + 1-isoheptadecanoyl-sn-glycerol 3-phosphate in the cytosol. isoheptadecanoyl-glycerol-3-phosphate O-acyltransferase (EC 2.3.1.15), encoded by GEMMAAP_RS08830 and GEMMAAP_RS09010.
- fa11coa + 1-isoheptadecanoyl-sn-glycerol 3-phosphate => CoA + H+ + 1,2-diisoheptadecanoyl-sn-glycerol 3-phosphate in the cytosol. isoheptadecanoyl-1-acylglycerol-3-phosphate O-acyltransferase (EC 2.3.1.51), encoded by GEMMAAP_RS02640 and GEMMAAP_RS18395 and GEMMAAP_RS07450.
- CTP + 1,2-diisoheptadecanoyl-sn-glycerol 3-phosphate <=> PPi + H+ + CDP-1,2-diisoheptadecanoylglycerol in the cytosol. isoheptadecanoyl-phosphatidate cytidylyltransferase (EC 2.7.7.41), encoded by GEMMAAP_RS09650.
- L-Serine + CDP-1,2-diisoheptadecanoylglycerol => CMP + 2 H+ + Diisoheptadecanoylphosphatidylserine in the cytosol. isoheptadecanoyl-CDPdiacylglycerol-serine O-phosphatidyltransferase (EC 2.7.8.8), encoded by GEMMAAP_RS09485.
- 2 H+ + Diisoheptadecanoylphosphatidylserine <=> CO2 + Diisoheptadecanoylphosphatidylethanolamine in the cytosol. isoheptadecanoyl-phosphatidylserine decarboxylase (EC 4.1.1.65), encoded by GEMMAAP_RS16345.
- Glycerol-3-phosphate + CDP-1,2-diisoheptadecanoylglycerol <=> CMP + Diisoheptadecanoylphosphatidylglycerophosphate in the cytosol. isoheptadecanoyl-CDPdiacylglycerol:sn-glycerol-3-phosphate 3-phosphatidyltransferase (EC 2.7.8.5), encoded by GEMMAAP_RS06370 and GEMMAAP_RS13495 and GEMMAAP_RS10500.
- H2O + Diisoheptadecanoylphosphatidylglycerophosphate => Phosphate + H+ + Diisoheptadecanoylphosphatidylglycerol in the cytosol. isoheptadecanoyl-Phosphatidylglycerophosphate phosphohydrolase (EC 3.1.3.27), no gene assigned.
- Isovaleryl-CoA + ACP <=> CoA + H+ + isovaleryl-ACP in the cytosol. 3-methylbutanoyl-CoA:[acyl-carrier-protein] transferase (EC 2.3.1.0), encoded by GEMMAAP_RS09000.
- Malonyl-acyl-carrierprotein- + isovaleryl-ACP => CO2 + ACP + 5-methyl-3-oxo-hexanoyl-ACP in the cytosol. 3-methylbutanoyl-ACP:malonyl-[acyl-carrier-protein] C-acyltransferase (decarboxylating) (EC 2.3.1.0), encoded by GEMMAAP_RS13425 and GEMMAAP_RS09005 and GEMMAAP_RS16380 and GEMMAAP_RS08985 and GEMMAAP_RS11220.
- NADPH + H+ + 5-methyl-3-oxo-hexanoyl-ACP <=> NADP + 5-methyl-3-hydroxy-hexanoyl-ACP in the cytosol. 5-methyl-3-oxo-hexanoyl-ACP:NADP+ oxidoreductase (EC 1.1.1.0), encoded by GEMMAAP_RS11005 and GEMMAAP_RS18270 and GEMMAAP_RS14555 and GEMMAAP_RS11620 and GEMMAAP_RS16460 and GEMMAAP_RS08995 and GEMMAAP_RS10630 and GEMMAAP_RS07580 and GEMMAAP_RS10045.
- 5-methyl-3-hydroxy-hexanoyl-ACP => H2O + 5-methyl-trans-hex-2-enoyl-ACP in the cytosol. 5-methyl-3-hydroxy-hexanoyl-ACP hydro-lyase (EC 4.2.1.0), no gene assigned.
- NADH + H+ + 5-methyl-trans-hex-2-enoyl-ACP => NAD + 5-methyl-hexanoyl-ACP in the cytosol. 5-methyl-trans-hex-2-enoyl-ACP:NAD+ oxidoreductase (A-specific) (EC 1.3.1.0), encoded by GEMMAAP_RS17305.
- Malonyl-acyl-carrierprotein- + 5-methyl-hexanoyl-ACP => CO2 + ACP + 7-methyl-3-oxo-octanoyl-ACP in the cytosol. 5-methyl-hexanoyl-ACP:malonyl-[acyl-carrier-protein] C-acyltransferase (decarboxylating) (EC 2.3.1.0), encoded by GEMMAAP_RS13425 and GEMMAAP_RS09005 and GEMMAAP_RS16380 and GEMMAAP_RS08985 and GEMMAAP_RS11220.
- NADPH + H+ + 7-methyl-3-oxo-octanoyl-ACP <=> NADP + 7-methyl-3-hydroxy-octanoyl-ACP in the cytosol. 7-methyl-3-oxo-octanoyl-ACP:NADP+ oxidoreductase (EC 1.1.1.0), encoded by GEMMAAP_RS11005 and GEMMAAP_RS18270 and GEMMAAP_RS14555 and GEMMAAP_RS11620 and GEMMAAP_RS16460 and GEMMAAP_RS08995 and GEMMAAP_RS10630 and GEMMAAP_RS07580 and GEMMAAP_RS10045.
- 7-methyl-3-hydroxy-octanoyl-ACP => H2O + 7-methyl-trans-oct-2-enoyl-ACP in the cytosol. 7-methyl-3-hydroxy-octanoyl-ACP hydro-lyase (EC 4.2.1.0), no gene assigned.
- NADH + H+ + 7-methyl-trans-oct-2-enoyl-ACP => NAD + 7-methyl-octanoyl-ACP in the cytosol. 7-methyl-trans-oct-2-enoyl-ACP:NAD+ oxidoreductase (A-specific) (EC 1.3.1.0), encoded by GEMMAAP_RS17305.
- Malonyl-acyl-carrierprotein- + 7-methyl-octanoyl-ACP => CO2 + ACP + 9-methyl-3-oxo-decanoyl-ACP in the cytosol. 7-methyl-octanoyl-ACP:malonyl-[acyl-carrier-protein] C-acyltransferase (decarboxylating) (EC 2.3.1.0), encoded by GEMMAAP_RS13425 and GEMMAAP_RS09005 and GEMMAAP_RS16380 and GEMMAAP_RS08985 and GEMMAAP_RS11220.
- NADPH + H+ + 9-methyl-3-oxo-decanoyl-ACP <=> NADP + 9-methyl-3-hydroxy-decanoyl-ACP in the cytosol. 9-methyl-3-oxo-decanoyl-ACP:NADP+ oxidoreductase (EC 1.1.1.0), encoded by GEMMAAP_RS11005 and GEMMAAP_RS18270 and GEMMAAP_RS14555 and GEMMAAP_RS11620 and GEMMAAP_RS16460 and GEMMAAP_RS10045 and GEMMAAP_RS10630 and GEMMAAP_RS07580 and GEMMAAP_RS08995.
- 9-methyl-3-hydroxy-decanoyl-ACP => H2O + 9-methyl-trans-dec-2-enoyl-ACP in the cytosol. 9-methyl-3-hydroxy-decanoyl-ACP hydro-lyase (EC 4.2.1.0), no gene assigned.
- NADH + H+ + 9-methyl-trans-dec-2-enoyl-ACP => NAD + 9-methyl-decanoyl-ACP in the cytosol. 9-methyl-trans-dec-2-enoyl-ACP:NAD+ oxidoreductase (A-specific) (EC 1.3.1.0), encoded by GEMMAAP_RS17305.
- Malonyl-acyl-carrierprotein- + 9-methyl-decanoyl-ACP => CO2 + ACP + 11-methyl-3-oxo-dodecanoyl-ACP in the cytosol. 9-methyl-decanoyl-ACP:malonyl-[acyl-carrier-protein] C-acyltransferase (decarboxylating) (EC 2.3.1.0), encoded by GEMMAAP_RS13425 and GEMMAAP_RS09005 and GEMMAAP_RS16380 and GEMMAAP_RS08985 and GEMMAAP_RS11220.
- NADPH + H+ + 11-methyl-3-oxo-dodecanoyl-ACP <=> NADP + 11-methyl-3-hydroxy-dodecanoyl-ACP in the cytosol. 11-methyl-3-oxo-dodecanoyl-ACP:NADP+ oxidoreductase (EC 1.1.1.0), encoded by GEMMAAP_RS11005 and GEMMAAP_RS18270 and GEMMAAP_RS14555 and GEMMAAP_RS11620 and GEMMAAP_RS16460 and GEMMAAP_RS08995 and GEMMAAP_RS10630 and GEMMAAP_RS07580 and GEMMAAP_RS10045.
- 11-methyl-3-hydroxy-dodecanoyl-ACP => H2O + 11-methyl-trans-dodec-2-enoyl-ACP in the cytosol. 11-methyl-3-hydroxy-dodecanoyl-ACP hydro-lyase (EC 4.2.1.0), no gene assigned.
- NADH + H+ + 11-methyl-trans-dodec-2-enoyl-ACP => NAD + 11-methyl-dodecanoyl-ACP in the cytosol. 11-methyl-trans-dodec-2-enoyl-ACP:NAD+ oxidoreductase (A-specific) (EC 1.3.1.0), encoded by GEMMAAP_RS17305.
- Malonyl-acyl-carrierprotein- + 11-methyl-dodecanoyl-ACP => CO2 + ACP + 13-methyl-3-oxo-tetra-decanoyl-ACP in the cytosol. 11-methyl-dodecanoyl-ACP:malonyl-[acyl-carrier-protein] C-acyltransferase (decarboxylating) (EC 2.3.1.0), encoded by GEMMAAP_RS13425 and GEMMAAP_RS09005 and GEMMAAP_RS16380 and GEMMAAP_RS08985 and GEMMAAP_RS11220.
- NADPH + H+ + 13-methyl-3-oxo-tetra-decanoyl-ACP <=> NADP + 13-methyl-3-hydroxy-tetra-decanoyl-ACP in the cytosol. 13-methyl-3-oxo-tetra-decanoyl-ACP:NADP+ oxidoreductase (EC 1.1.1.0), encoded by GEMMAAP_RS11005 and GEMMAAP_RS18270 and GEMMAAP_RS14555 and GEMMAAP_RS11620 and GEMMAAP_RS16460 and GEMMAAP_RS08995 and GEMMAAP_RS10630 and GEMMAAP_RS07580 and GEMMAAP_RS10045.
- 13-methyl-3-hydroxy-tetra-decanoyl-ACP => H2O + 13-methyl-trans-tetra-dec-2-enoyl-ACP in the cytosol. 13-methyl-3-hydroxy-tetra-decanoyl-ACP hydro-lyase (EC 4.2.1.0), no gene assigned.
- NADH + H+ + 13-methyl-trans-tetra-dec-2-enoyl-ACP => NAD + 13-methyl-tetra-decanoyl-ACP in the cytosol. 13-methyl-trans-tetra-dec-2-enoyl-ACP:NAD+ oxidoreductase (A-specific) (EC 1.3.1.0), encoded by GEMMAAP_RS17305.
- Malonyl-acyl-carrierprotein- + 13-methyl-tetra-decanoyl-ACP => CO2 + ACP + 15-methyl-3-oxo-hexa-decanoyl-ACP in the cytosol. 13-methyl-tetra-decanoyl-ACP:malonyl-[acyl-carrier-protein] C-acyltransferase (decarboxylating) (EC 2.3.1.0), encoded by GEMMAAP_RS13425 and GEMMAAP_RS09005 and GEMMAAP_RS16380 and GEMMAAP_RS08985 and GEMMAAP_RS11220.
- NADPH + H+ + 15-methyl-3-oxo-hexa-decanoyl-ACP <=> NADP + 15-methyl-3-hydroxy-hexa-decanoyl-ACP in the cytosol. 15-methyl-3-oxo-hexa-decanoyl-ACP:NADP+ oxidoreductase (EC 1.1.1.0), encoded by GEMMAAP_RS11005 and GEMMAAP_RS18270 and GEMMAAP_RS14555 and GEMMAAP_RS11620 and GEMMAAP_RS16460 and GEMMAAP_RS10045 and GEMMAAP_RS10630 and GEMMAAP_RS07580 and GEMMAAP_RS08995.
- 15-methyl-3-hydroxy-hexa-decanoyl-ACP => H2O + 15-methyl-trans-hexa-dec-2-enoyl-ACP in the cytosol. 15-methyl-3-hydroxy-hexa-decanoyl-ACP hydro-lyase (EC 4.2.1.0), no gene assigned.
- NADH + H+ + 15-methyl-trans-hexa-dec-2-enoyl-ACP => NAD + 15-methyl-hexa-decanoyl-ACP in the cytosol. 15-methyl-trans-hexa-dec-2-enoyl-ACP:NAD+ oxidoreductase (A-specific) (EC 1.3.1.0), encoded by GEMMAAP_RS17305.
- NADPH + H+ + 4-methyl-3-oxo-pentanoyl-ACP <=> NADP + 4-methyl-3-hydroxy-pentanoyl-ACP in the cytosol. 4-methyl-3-oxo-pentanoyl-ACP:NADP+ oxidoreductase (EC 1.1.1.0), encoded by GEMMAAP_RS11005 and GEMMAAP_RS18270 and GEMMAAP_RS14555 and GEMMAAP_RS11620 and GEMMAAP_RS16460 and GEMMAAP_RS08995 and GEMMAAP_RS10630 and GEMMAAP_RS07580 and GEMMAAP_RS10045.
- NADPH + H+ + 4-methyl-3-oxo-hexanoyl-ACP <=> NADP + 4-methyl-3-hydroxy-hexanoyl-ACP in the cytosol. 4-methyl-3-oxo-hexanoyl-ACP:NADP+ oxidoreductase (EC 1.1.1.0), encoded by GEMMAAP_RS11005 and GEMMAAP_RS18270 and GEMMAAP_RS14555 and GEMMAAP_RS11620 and GEMMAAP_RS16460 and GEMMAAP_RS10045 and GEMMAAP_RS10630 and GEMMAAP_RS07580 and GEMMAAP_RS08995.
- 4-methyl-3-hydroxy-hexanoyl-ACP => H2O + 4-methyl-trans-hex-2-enoyl-ACP in the cytosol. 4-methyl-3-hydroxy-hexanoyl-ACP hydro-lyase (EC 4.2.1.0), no gene assigned.
- NADH + H+ + 4-methyl-trans-hex-2-enoyl-ACP => NAD + 4-methyl-hexanoyl-ACP in the cytosol. 4-methyl-trans-hex-2-enoyl-ACP:NAD+ oxidoreductase (A-specific) (EC 1.3.1.0), encoded by GEMMAAP_RS17305.
- Malonyl-acyl-carrierprotein- + 4-methyl-hexanoyl-ACP => CO2 + ACP + 6-methyl-3-oxo-octanoyl-ACP in the cytosol. 4-methyl-hexanoyl-ACP:malonyl-[acyl-carrier-protein] C-acyltransferase (decarboxylating) (EC 2.3.1.0), encoded by GEMMAAP_RS13425 and GEMMAAP_RS09005 and GEMMAAP_RS16380 and GEMMAAP_RS08985 and GEMMAAP_RS11220.
- NADPH + H+ + 6-methyl-3-oxo-octanoyl-ACP <=> NADP + 6-methyl-3-hydroxy-octanoyl-ACP in the cytosol. 6-methyl-3-oxo-octanoyl-ACP:NADP+ oxidoreductase (EC 1.1.1.0), encoded by GEMMAAP_RS11005 and GEMMAAP_RS18270 and GEMMAAP_RS14555 and GEMMAAP_RS11620 and GEMMAAP_RS16460 and GEMMAAP_RS08995 and GEMMAAP_RS10630 and GEMMAAP_RS07580 and GEMMAAP_RS10045.
- 6-methyl-3-hydroxy-octanoyl-ACP => H2O + 6-methyl-trans-oct-2-enoyl-ACP in the cytosol. 6-methyl-3-hydroxy-octanoyl-ACP hydro-lyase (EC 4.2.1.0), no gene assigned.
- NADH + H+ + 6-methyl-trans-oct-2-enoyl-ACP => NAD + 6-methyl-octanoyl-ACP in the cytosol. 6-methyl-trans-oct-2-enoyl-ACP:NAD+ oxidoreductase (A-specific) (EC 1.3.1.0), encoded by GEMMAAP_RS17305.
- Malonyl-acyl-carrierprotein- + 6-methyl-octanoyl-ACP => CO2 + ACP + 8-methyl-3-oxo-decanoyl-ACP in the cytosol. 6-methyl-octanoyl-ACP:malonyl-[acyl-carrier-protein] C-acyltransferase (decarboxylating) (EC 2.3.1.0), encoded by GEMMAAP_RS13425 and GEMMAAP_RS09005 and GEMMAAP_RS16380 and GEMMAAP_RS08985 and GEMMAAP_RS11220.
- NADPH + H+ + 8-methyl-3-oxo-decanoyl-ACP <=> NADP + 8-methyl-3-hydroxy-decanoyl-ACP in the cytosol. 8-methyl-3-oxo-decanoyl-ACP:NADP+ oxidoreductase (EC 1.1.1.0), encoded by GEMMAAP_RS11005 and GEMMAAP_RS18270 and GEMMAAP_RS14555 and GEMMAAP_RS11620 and GEMMAAP_RS16460 and GEMMAAP_RS08995 and GEMMAAP_RS10630 and GEMMAAP_RS07580 and GEMMAAP_RS10045.